iRC1080 (opencobra/m_model_collection): N-Glycan biosynthesis
Organism: an organism or community that the file does not name
26 reactions and 17 genes.
The model file names no subsystems; reactions are grouped by the subsystem or pathway that their identifiers have in BiGG, VMH, KEGG or MetaCyc, so a group may be only a fragment of its pathway.

1. chitobiosyldiphosphodolichol beta-mannosyltransferase
   GDP-D-mannose + PP-Dol(-a1)GlcNAc(4-b1)GlcNAc → PP-Dol(-a1)GlcNAc(4-b1)GlcNAc(4-b1)Man + H+ + GDP  (cytosol)
   Genes: CRv4_Au5.s12.g3402.t1

2. alpha-1,3-mannosyltransferase (doldpglcnacglcnacmanman)
   GDP-D-mannose + PP-Dol(-a1)GlcNAc(4-b1)GlcNAc(4-b1)Man → H+ + PP-Dol(-a1)GlcNAc(4-b1)GlcNAc(4-b1)Man(3-a1)Man + GDP  (cytosol)
   Genes: CRv4_Au5.s14.g5384.t1

3. alpha-1,6-mannosyltransferase (doldpglcnacglcnacman(man)man)
   GDP-D-mannose + PP-Dol(-a1)GlcNAc(4-b1)GlcNAc(4-b1)Man(3-a1)Man → PP-Dol(-a1)GlcNAc(4-b1)GlcNAc(4-b1)Man[(6-a1)Man](3-a1)Man + H+ + GDP  (cytosol)
   Genes: CRv4_Au5.s14.g5384.t1

4. alpha-1,2-mannosyltransferase (doldpglcnacglcnacman(man)manman)
   GDP-D-mannose + PP-Dol(-a1)GlcNAc(4-b1)GlcNAc(4-b1)Man[(6-a1)Man](3-a1)Man → H+ + PP-Dol(-a1)GlcNAc(4-b1)GlcNAc(4-b1)Man[(6-a1)Man](3-a1)Man(2-a1)Man + GDP  (cytosol)
   Genes: CRv4_Au5.s14.g5384.t1

5. alpha-1,2-mannosyltransferase (doldpglcnacglcnacman(man)manmanman)
   GDP-D-mannose + PP-Dol(-a1)GlcNAc(4-b1)GlcNAc(4-b1)Man[(6-a1)Man](3-a1)Man(2-a1)Man → H+ + GDP + PP-Dol(-a1)GlcNAc(4-b1)GlcNAc(4-b1)Man[(6-a1)Man](3-a1)Man(2-a1)Man(2-a1)Man  (cytosol)
   Genes: CRv4_Au5.s14.g5384.t1

6. dolichyl-phosphate-mannose-glycolipid alpha-mannosyltransferase (doldpglcnacglcnacman(manman)manmanman)
   Dolichyl phosphate D-mannose + PP-Dol(-a1)GlcNAc(4-b1)GlcNAc(4-b1)Man[(6-a1)Man](3-a1)Man(2-a1)Man(2-a1)Man → PP-Dol(-a1)GlcNAc(4-b1)GlcNAc(4-b1)Man[(6-a1)Man(3-a1)Man](3-a1)Man(2-a1)Man(2-a1)Man + H+ + Dolichol phosphate  (cytosol)

7. alpha-1,2-mannosyltransferase (doldpglcnacglcnacman(manmanman)manmanman)
   PP-Dol(-a1)GlcNAc(4-b1)GlcNAc(4-b1)Man[(6-a1)Man(3-a1)Man](3-a1)Man(2-a1)Man(2-a1)Man + Dolichyl phosphate D-mannose → H+ + Dolichol phosphate + PP-Dol(-a1)GlcNAc(4-b1)GlcNAc(4-b1)Man[(6-a1)Man(3-a1)Man(2-a1)Man](3-a1)Man(2-a1)Man(2-a1)Man  (cytosol)
   Genes: CRv4_Au5.s14.g5384.t1

8. dolichyl-phosphate-mannose-glycolipid alpha-mannosyltransferase (doldpglcnacglcnacman(man(man)manman)manmanman)
   Dolichyl phosphate D-mannose + PP-Dol(-a1)GlcNAc(4-b1)GlcNAc(4-b1)Man[(6-a1)Man(3-a1)Man(2-a1)Man](3-a1)Man(2-a1)Man(2-a1)Man → H+ + Dolichol phosphate + PP-Dol(-a1)GlcNAc(4-b1)GlcNAc(4-b1)Man[(6-a1)Man[(6-a1)Man](3-a1)Man(2-a1)Man](3-a1)Man(2-a1)Man(2-a1)Man  (cytosol)

9. alpha-1,2-mannosyltransferase (doldpglcnacglcnacman(man(manman)manman)manmanman)
   Dolichyl phosphate D-mannose + PP-Dol(-a1)GlcNAc(4-b1)GlcNAc(4-b1)Man[(6-a1)Man[(6-a1)Man](3-a1)Man(2-a1)Man](3-a1)Man(2-a1)Man(2-a1)Man → PP-Dol(-a1)GlcNAc(4-b1)GlcNAc(4-b1)Man[(6-a1)Man[(6-a1)Man(2-a1)Man](3-a1)Man(2-a1)Man](3-a1)Man(2-a1)Man(2-a1)Man + H+ + Dolichol phosphate  (cytosol)
   Genes: CRv4_Au5.s14.g5384.t1

10. alpha-1,3-glucosyltransferase (doldpglcnacglcnacman(man(manman)manman)manmanmanglc)
   Dolichyl beta-D-glucosyl phosphate + PP-Dol(-a1)GlcNAc(4-b1)GlcNAc(4-b1)Man[(6-a1)Man[(6-a1)Man(2-a1)Man](3-a1)Man(2-a1)Man](3-a1)Man(2-a1)Man(2-a1)Man → H+ + PP-Dol(-a1)GlcNAc(4-b1)GlcNAc(4-b1)Man[(6-a1)Man[(6-a1)Man(2-a1)Man](3-a1)Man(2-a1)Man](3-a1)Man(2-a1)Man(2-a1)Man(3-a1)Glc + Dolichol phosphate  (cytosol)

11. alpha-1,3-glucosyltransferase (doldpglcnacglcnacman(man(manman)manman)manmanmanglcglc)
   Dolichyl beta-D-glucosyl phosphate + PP-Dol(-a1)GlcNAc(4-b1)GlcNAc(4-b1)Man[(6-a1)Man[(6-a1)Man(2-a1)Man](3-a1)Man(2-a1)Man](3-a1)Man(2-a1)Man(2-a1)Man(3-a1)Glc → H+ + Dolichol phosphate + PP-Dol(-a1)GlcNAc(4-b1)GlcNAc(4-b1)Man[(6-a1)Man[(6-a1)Man(2-a1)Man](3-a1)Man(2-a1)Man](3-a1)Man(2-a1)Man(2-a1)Man(3-a1)Glc(3-a1)Glc  (cytosol)

12. alpha-1,2-glucosyltransferase (doldpglcnacglcnacman(man(manman)manman)manmanmanglcglcglc)
   Dolichyl beta-D-glucosyl phosphate + PP-Dol(-a1)GlcNAc(4-b1)GlcNAc(4-b1)Man[(6-a1)Man[(6-a1)Man(2-a1)Man](3-a1)Man(2-a1)Man](3-a1)Man(2-a1)Man(2-a1)Man(3-a1)Glc(3-a1)Glc → H+ + Dolichol phosphate + PP-Dol(-a1)GlcNAc(4-b1)GlcNAc(4-b1)Man[(6-a1)Man[(6-a1)Man(2-a1)Man](3-a1)Man(2-a1)Man](3-a1)Man(2-a1)Man(2-a1)Man(3-a1)Glc(3-a1)Glc(2-a1)Glc  (cytosol)

13. dolichyl-diphosphooligosaccharide-protein glycotransferase
   protein-linked asparagine residue (N-glycosylation site) + PP-Dol(-a1)GlcNAc(4-b1)GlcNAc(4-b1)Man[(6-a1)Man[(6-a1)Man(2-a1)Man](3-a1)Man(2-a1)Man](3-a1)Man(2-a1)Man(2-a1)Man(3-a1)Glc(3-a1)Glc(2-a1)Glc → 3 H+ + Dolichyl diphosphate + Asn(-b1)GlcNAc(4-b1)GlcNAc(4-b1)Man[(6-a1)Man[(6-a1)Man(2-a1)Man](3-a1)Man(2-a1)Man](3-a1)Man(2-a1)Man(2-a1)Man(3-a1)Glc(3-a1)Glc(2-a1)Glc  (cytosol)
   Genes: (CRv4_Au5.s12.g3532.t1 and CRv4_Au5.s8.g14831.t1 and CRv4_Au5.s14.g5343.t1 and CRv4_Au5.s2.g9234.t1) or (CRv4_Au5.s12.g3532.t1 and CRv4_Au5.s8.g14831.t1 and CRv4_Au5.s14.g5343.t1 and CRv4_Au5.s7.g14042.t1)

14. mannosyl-oligosaccharide glucosidase (asnglcnacglcnacman(man(manman)manman)manmanmanglcglc) (glc-A)
   H2O + Asn(-b1)GlcNAc(4-b1)GlcNAc(4-b1)Man[(6-a1)Man[(6-a1)Man(2-a1)Man](3-a1)Man(2-a1)Man](3-a1)Man(2-a1)Man(2-a1)Man(3-a1)Glc(3-a1)Glc(2-a1)Glc → Asn(-b1)GlcNAc(4-b1)GlcNAc(4-b1)Man[(6-a1)Man[(6-a1)Man(2-a1)Man](3-a1)Man(2-a1)Man](3-a1)Man(2-a1)Man(2-a1)Man(3-a1)Glc(3-a1)Glc + alpha-D-glucose  (cytosol)
   Genes: CRv4_Au5.s13.g4660.t1

15. glucan 1,3-alpha-glucosidase (asnglcnacglcnacman(man(manman)manman)manmanmanglc) (glc-A)
   Asn(-b1)GlcNAc(4-b1)GlcNAc(4-b1)Man[(6-a1)Man[(6-a1)Man(2-a1)Man](3-a1)Man(2-a1)Man](3-a1)Man(2-a1)Man(2-a1)Man(3-a1)Glc(3-a1)Glc + H2O → Asn(-b1)GlcNAc(4-b1)GlcNAc(4-b1)Man[(6-a1)Man[(6-a1)Man(2-a1)Man](3-a1)Man(2-a1)Man](3-a1)Man(2-a1)Man(2-a1)Man(3-a1)Glc + alpha-D-glucose  (cytosol)
   Genes: CRv4_Au5.s3.g10955.t1

16. glucan 1,3-alpha-glucosidase (asnglcnacglcnacman(man(manman)manman)manmanman) (glc-A)
   H2O + Asn(-b1)GlcNAc(4-b1)GlcNAc(4-b1)Man[(6-a1)Man[(6-a1)Man(2-a1)Man](3-a1)Man(2-a1)Man](3-a1)Man(2-a1)Man(2-a1)Man(3-a1)Glc → Asn(-b1)GlcNAc(4-b1)GlcNAc(4-b1)Man[(6-a1)Man[(6-a1)Man(2-a1)Man](3-a1)Man(2-a1)Man](3-a1)Man(2-a1)Man(2-a1)Man + alpha-D-glucose  (cytosol)
   Genes: CRv4_Au5.s3.g10955.t1

17. mannosyl-oligosaccharide 1,2-alpha-mannosidase (asnglcnacglcnacman(man(man)man)man)
   4 H2O + Asn(-b1)GlcNAc(4-b1)GlcNAc(4-b1)Man[(6-a1)Man[(6-a1)Man(2-a1)Man](3-a1)Man(2-a1)Man](3-a1)Man(2-a1)Man(2-a1)Man → 4 D-Mannose + Asn(-b1)GlcNAc(4-b1)GlcNAc(4-b1)Man[(6-a1)Man[(6-a1)Man](3-a1)Man](3-a1)Man  (cytosol)
   Genes: CRv4_Au5.s7.g14169.t1

18. mannosyl-oligosaccharide 1,3-1,6-alpha-mannosidase (asnglcnacglcnacman(man)man)
   2 H2O + Asn(-b1)GlcNAc(4-b1)GlcNAc(4-b1)Man[(6-a1)Man[(6-a1)Man](3-a1)Man](3-a1)Man → Asn(-b1)GlcNAc(4-b1)GlcNAc(4-b1)Man[(6-a1)Man](3-a1)Man + 2 D-Mannose  (cytosol)
   Genes: CRv4_Au5.s10.g404.t1

19. glucan 1,3-alpha-glucosidase (asnglcnacglcnacman(man(manman)manman)manmanman) (glc-B)
   H2O + Asn(-b1)GlcNAc(4-b1)GlcNAc(4-b1)Man[(6-a1)Man[(6-a1)Man(2-a1)Man](3-a1)Man(2-a1)Man](3-a1)Man(2-a1)Man(2-a1)Man(3-a1)Glc → Asn(-b1)GlcNAc(4-b1)GlcNAc(4-b1)Man[(6-a1)Man[(6-a1)Man(2-a1)Man](3-a1)Man(2-a1)Man](3-a1)Man(2-a1)Man(2-a1)Man + beta-D-glucose  (cytosol)
   Genes: CRv4_Au5.s3.g10955.t1

20. glucan 1,3-alpha-glucosidase (asnglcnacglcnacman(man(manman)manman)manmanmanglc) (glc-B)
   Asn(-b1)GlcNAc(4-b1)GlcNAc(4-b1)Man[(6-a1)Man[(6-a1)Man(2-a1)Man](3-a1)Man(2-a1)Man](3-a1)Man(2-a1)Man(2-a1)Man(3-a1)Glc(3-a1)Glc + H2O → Asn(-b1)GlcNAc(4-b1)GlcNAc(4-b1)Man[(6-a1)Man[(6-a1)Man(2-a1)Man](3-a1)Man(2-a1)Man](3-a1)Man(2-a1)Man(2-a1)Man(3-a1)Glc + beta-D-glucose  (cytosol)
   Genes: CRv4_Au5.s3.g10955.t1

21. mannosyl-oligosaccharide glucosidase (asnglcnacglcnacman(man(manman)manman)manmanmanglcglc) (glc-B)
   H2O + Asn(-b1)GlcNAc(4-b1)GlcNAc(4-b1)Man[(6-a1)Man[(6-a1)Man(2-a1)Man](3-a1)Man(2-a1)Man](3-a1)Man(2-a1)Man(2-a1)Man(3-a1)Glc(3-a1)Glc(2-a1)Glc → Asn(-b1)GlcNAc(4-b1)GlcNAc(4-b1)Man[(6-a1)Man[(6-a1)Man(2-a1)Man](3-a1)Man(2-a1)Man](3-a1)Man(2-a1)Man(2-a1)Man(3-a1)Glc(3-a1)Glc + beta-D-glucose  (cytosol)
   Genes: CRv4_Au5.s13.g4660.t1

22. dolichyl-diphosphate phosphohydrolase, EC 3.6.1.43
   H2O + Dolichyl diphosphate → Phosphate + H+ + Dolichol phosphate  (cytosol)
   Genes: CRv4_Au5.s6.g13302.t1

23. dolichyl-phosphate beta-D-mannosyltransferase
   GDP-D-mannose + Dolichol phosphate → Dolichyl phosphate D-mannose + GDP  (cytosol)
   Genes: CRv4_Au5.s3.g10178.t1

24. UDP-GlcNAc:dolichyl-phosphate N-acetylglucosaminephosphotransferase
   UDP-N-acetyl-D-glucosamine + 2 H+ + Dolichol phosphate → PP-Dol(-a1)GlcNAc + UMP  (cytosol)
   Genes: CRv4_Au5.s16.g6321.t1

25. UDP-GlcNAc:dolichyl-pyrophosphoryl-GlcNAc GlcNAc transferase
   UDP-N-acetyl-D-glucosamine + PP-Dol(-a1)GlcNAc → UDP + H+ + PP-Dol(-a1)GlcNAc(4-b1)GlcNAc  (cytosol)
   Genes: CRv4_Au5.s13.g4777.t1 or CRv4_Au5.s16.g6452.t1

26. dolichyl-phosphate beta-glucosyltransferase, EC 2.4.1.117
   UDP-glucose + Dolichol phosphate → UDP + Dolichyl beta-D-glucosyl phosphate  (cytosol)
   Genes: CRv4_Au5.s16.g6119.t1